Transport reactions in Homo sapiens (part 33 of 37)
Subsystem of ecModel (SysBioChalmers/EnzymeConstrained_humanModels), a genome-scale metabolic model of Homo sapiens. It holds 8155 reactions and 606 genes.

reaction | equation | compartment | EC | gene rule | PMID
TYRTYRt: Transport of Tyrtyr, Extracellular | H+ [extracellular] + Tyrosyl-Tyrosine [extracellular] -> H+ [cytosol] + Tyrosyl-Tyrosine [cytosol] | several | - | SLC15A1 or SLC15A2 | -
TYRTYRt_REV: Transport of Tyrtyr, Extracellular (reversible) | H+ [cytosol] + Tyrosyl-Tyrosine [cytosol] -> H+ [extracellular] + Tyrosyl-Tyrosine [extracellular] | several | - | SLC15A1 or SLC15A2 | -
TYRVALMETt: Transport of TyrValMet, Extracellular | H+ [extracellular] + Tyrosyl-Valyl-Methionine [extracellular] -> H+ [cytosol] + Tyrosyl-Valyl-Methionine [cytosol] | several | - | SLC15A1 or SLC15A2 | -
TYRVALMETt_REV: Transport of TyrValMet, Extracellular (reversible) | H+ [cytosol] + Tyrosyl-Valyl-Methionine [cytosol] -> H+ [extracellular] + Tyrosyl-Valyl-Methionine [extracellular] | several | - | SLC15A1 or SLC15A2 | -
VALARGGLYt: Transport of ValArgGly, Extracellular | H+ [extracellular] + Valyl-Arginyl-Glycine [extracellular] -> H+ [cytosol] + Valyl-Arginyl-Glycine [cytosol] | several | - | SLC15A1 or SLC15A2 | -
VALARGGLYt_REV: Transport of ValArgGly, Extracellular (reversible) | H+ [cytosol] + Valyl-Arginyl-Glycine [cytosol] -> H+ [extracellular] + Valyl-Arginyl-Glycine [extracellular] | several | - | SLC15A1 or SLC15A2 | -
VALHISASNt: Transport of ValHisAsn, Extracellular | H+ [extracellular] + Valyl-Histidyl-Asparagine [extracellular] -> H+ [cytosol] + Valyl-Histidyl-Asparagine [cytosol] | several | - | SLC15A1 or SLC15A2 | -
VALHISASNt_REV: Transport of ValHisAsn, Extracellular (reversible) | H+ [cytosol] + Valyl-Histidyl-Asparagine [cytosol] -> H+ [extracellular] + Valyl-Histidyl-Asparagine [extracellular] | several | - | SLC15A1 or SLC15A2 | -
VALLEUPHEt: Transport of ValLeuPhe, Extracellular | H+ [extracellular] + Valyl-Leucyl-Phenylalanine [extracellular] -> H+ [cytosol] + Valyl-Leucyl-Phenylalanine [cytosol] | several | - | SLC15A1 or SLC15A2 | -
VALLEUPHEt_REV: Transport of ValLeuPhe, Extracellular (reversible) | H+ [cytosol] + Valyl-Leucyl-Phenylalanine [cytosol] -> H+ [extracellular] + Valyl-Leucyl-Phenylalanine [extracellular] | several | - | SLC15A1 or SLC15A2 | -
VALLYSTYRt: Transport of ValLystyr, Extracellular | H+ [extracellular] + Valyl-Lysyl-Tyrosine [extracellular] -> H+ [cytosol] + Valyl-Lysyl-Tyrosine [cytosol] | several | - | SLC15A1 or SLC15A2 | -
VALLYSTYRt_REV: Transport of ValLystyr, Extracellular (reversible) | H+ [cytosol] + Valyl-Lysyl-Tyrosine [cytosol] -> H+ [extracellular] + Valyl-Lysyl-Tyrosine [extracellular] | several | - | SLC15A1 or SLC15A2 | -
VALPHEARGt: Transport of ValPheArg, Extracellular | H+ [extracellular] + Valyl-Phenylalanyl-Arginine [extracellular] -> H+ [cytosol] + Valyl-Phenylalanyl-Arginine [cytosol] | several | - | SLC15A1 or SLC15A2 | -
VALPHEARGt_REV: Transport of ValPheArg, Extracellular (reversible) | H+ [cytosol] + Valyl-Phenylalanyl-Arginine [cytosol] -> H+ [extracellular] + Valyl-Phenylalanyl-Arginine [extracellular] | several | - | SLC15A1 or SLC15A2 | -
VALPROTRPt: Transport of ValProTrp, Extracellular | H+ [extracellular] + Valyl-Prolyl-Tryptophan [extracellular] -> H+ [cytosol] + Valyl-Prolyl-Tryptophan [cytosol] | several | - | SLC15A1 or SLC15A2 | -
VALPROTRPt_REV: Transport of ValProTrp, Extracellular (reversible) | H+ [cytosol] + Valyl-Prolyl-Tryptophan [cytosol] -> H+ [extracellular] + Valyl-Prolyl-Tryptophan [extracellular] | several | - | SLC15A1 or SLC15A2 | -
VALSERARGt: Transport of ValSerArg, Extracellular | H+ [extracellular] + Valyl-Seryl-Arginine [extracellular] -> H+ [cytosol] + Valyl-Seryl-Arginine [cytosol] | several | - | SLC15A1 or SLC15A2 | -
VALSERARGt_REV: Transport of ValSerArg, Extracellular (reversible) | H+ [cytosol] + Valyl-Seryl-Arginine [cytosol] -> H+ [extracellular] + Valyl-Seryl-Arginine [extracellular] | several | - | SLC15A1 or SLC15A2 | -
VALTRPPHEt: Transport of ValTrpPhe, Extracellular | H+ [extracellular] + Valyl-Tryptophanyl-Phenylalanine [extracellular] -> H+ [cytosol] + Valyl-Tryptophanyl-Phenylalanine [cytosol] | several | - | SLC15A1 or SLC15A2 | -
VALTRPPHEt_REV: Transport of ValTrpPhe, Extracellular (reversible) | H+ [cytosol] + Valyl-Tryptophanyl-Phenylalanine [cytosol] -> H+ [extracellular] + Valyl-Tryptophanyl-Phenylalanine [extracellular] | several | - | SLC15A1 or SLC15A2 | -
VALTRPVALt: Transport of ValTrpVal, Extracellular | H+ [extracellular] + Valyl-Tryptophanyl-Valine [extracellular] -> H+ [cytosol] + Valyl-Tryptophanyl-Valine [cytosol] | several | - | SLC15A1 or SLC15A2 | -
VALTRPVALt_REV: Transport of ValTrpVal, Extracellular (reversible) | H+ [cytosol] + Valyl-Tryptophanyl-Valine [cytosol] -> H+ [extracellular] + Valyl-Tryptophanyl-Valine [extracellular] | several | - | SLC15A1 or SLC15A2 | -
VALVALt: Transport of ValVal, Extracellular | H+ [extracellular] + Valyl-Valine [extracellular] -> H+ [cytosol] + Valyl-Valine [cytosol] | several | - | SLC15A1 or SLC15A2 | -
VALVALt_REV: Transport of ValVal, Extracellular (reversible) | H+ [cytosol] + Valyl-Valine [cytosol] -> H+ [extracellular] + Valyl-Valine [extracellular] | several | - | SLC15A1 or SLC15A2 | -
TRPGLYASPt: Transport of TrpGlyAsp, Extracellular | H+ [extracellular] + Tryptophanyl-Glycyl-Aspartate [extracellular] -> H+ [cytosol] + Tryptophanyl-Glycyl-Aspartate [cytosol] | several | - | SLC15A1 or SLC15A2 | -
TRPGLYASPt_REV: Transport of TrpGlyAsp, Extracellular (reversible) | H+ [cytosol] + Tryptophanyl-Glycyl-Aspartate [cytosol] -> H+ [extracellular] + Tryptophanyl-Glycyl-Aspartate [extracellular] | several | - | SLC15A1 or SLC15A2 | -
PCHOL2PALM_HSte: Transport of 2-Palmitoylglycerophosphocholine | 2-Palmitoylglycerophosphocholine [extracellular] -> 2-Palmitoylglycerophosphocholine [cytosol] | several | - | - | -
PCHOL2PALM_HSte_REV: Transport of 2-Palmitoylglycerophosphocholine (reversible) | 2-Palmitoylglycerophosphocholine [cytosol] -> 2-Palmitoylglycerophosphocholine [extracellular] | several | - | - | -
XOLEST183te: Transport of 1-Gamma-Linolenoyl-Cholesterol, Cholesterol-Ester (18:3, Delta 6, 9, 12) | 1-Gamma-Linolenoyl-Cholesterol, Cholesterol-Ester (18:3, Delta 6, 9, 12) [extracellular] -> 1-Gamma-Linolenoyl-Cholesterol, Cholesterol-Ester (18:3, Delta 6, 9, 12) [cytosol] | several | - | - | -
XOLEST183tl: Intracellular Transport of 1-Gamma-Linolenoyl-Cholesterol, Cholesterol-Ester (18:3, Delta 6, 9, 12) | 1-Gamma-Linolenoyl-Cholesterol, Cholesterol-Ester (18:3, Delta 6, 9, 12) [cytosol] -> 1-Gamma-Linolenoyl-Cholesterol, Cholesterol-Ester (18:3, Delta 6, 9, 12) [lysosome] | several | - | - | -
XOLEST183tl_REV: Intracellular Transport of 1-Gamma-Linolenoyl-Cholesterol, Cholesterol-Ester (18:3, Delta 6, 9, 12) (reversible) | 1-Gamma-Linolenoyl-Cholesterol, Cholesterol-Ester (18:3, Delta 6, 9, 12) [lysosome] -> 1-Gamma-Linolenoyl-Cholesterol, Cholesterol-Ester (18:3, Delta 6, 9, 12) [cytosol] | several | - | - | -
XOLEST183te_REV: Transport of 1-Gamma-Linolenoyl-Cholesterol, Cholesterol-Ester (18:3, Delta 6, 9, 12) (reversible) | 1-Gamma-Linolenoyl-Cholesterol, Cholesterol-Ester (18:3, Delta 6, 9, 12) [cytosol] -> 1-Gamma-Linolenoyl-Cholesterol, Cholesterol-Ester (18:3, Delta 6, 9, 12) [extracellular] | several | - | - | -
XOLEST182_HSte: Transport of 1-Gamma-Linolenoyl-Cholesterol, Cholesterol-Ester (18:2, Delta 9, 12) | 1-Linoleoyl-Cholesterol, Cholesterol-Ester (18:2, Delta 9, 12) [extracellular] -> 1-Linoleoyl-Cholesterol, Cholesterol-Ester (18:2, Delta 9, 12) [cytosol] | several | - | - | -
XOLEST182tl: Intracellular Transport of 1-Linoleoyl-Cholesterol, Cholesterol-Ester (18:2, Delta 9, 12) | 1-Linoleoyl-Cholesterol, Cholesterol-Ester (18:2, Delta 9, 12) [cytosol] -> 1-Linoleoyl-Cholesterol, Cholesterol-Ester (18:2, Delta 9, 12) [lysosome] | several | - | - | -
XOLEST182tl_REV: Intracellular Transport of 1-Linoleoyl-Cholesterol, Cholesterol-Ester (18:2, Delta 9, 12) (reversible) | 1-Linoleoyl-Cholesterol, Cholesterol-Ester (18:2, Delta 9, 12) [lysosome] -> 1-Linoleoyl-Cholesterol, Cholesterol-Ester (18:2, Delta 9, 12) [cytosol] | several | - | - | -
XOLEST182_HSte_REV: Transport of 1-Gamma-Linolenoyl-Cholesterol, Cholesterol-Ester (18:2, Delta 9, 12) (reversible) | 1-Linoleoyl-Cholesterol, Cholesterol-Ester (18:2, Delta 9, 12) [cytosol] -> 1-Linoleoyl-Cholesterol, Cholesterol-Ester (18:2, Delta 9, 12) [extracellular] | several | - | - | -
XOLEST181_HSte: Transport of 1-Vaccenoyl-Cholesterol, Cholesterol-Ester (18:1, Delta 11) | 1-Vaccenoyl-Cholesterol, Cholesterol-Ester (18:1, Delta 11) [extracellular] -> 1-Vaccenoyl-Cholesterol, Cholesterol-Ester (18:1, Delta 11) [cytosol] | several | - | - | -
XOLEST181tl: Intracellular Transport of 1-Vaccenoyl-Cholesterol, Cholesterol-Ester (18:1, Delta 11) | 1-Vaccenoyl-Cholesterol, Cholesterol-Ester (18:1, Delta 11) [cytosol] -> 1-Vaccenoyl-Cholesterol, Cholesterol-Ester (18:1, Delta 11) [lysosome] | several | - | - | -
XOLEST181tl_REV: Intracellular Transport of 1-Vaccenoyl-Cholesterol, Cholesterol-Ester (18:1, Delta 11) (reversible) | 1-Vaccenoyl-Cholesterol, Cholesterol-Ester (18:1, Delta 11) [lysosome] -> 1-Vaccenoyl-Cholesterol, Cholesterol-Ester (18:1, Delta 11) [cytosol] | several | - | - | -
XOLEST181_HSte_REV: Transport of 1-Vaccenoyl-Cholesterol, Cholesterol-Ester (18:1, Delta 11) (reversible) | 1-Vaccenoyl-Cholesterol, Cholesterol-Ester (18:1, Delta 11) [cytosol] -> 1-Vaccenoyl-Cholesterol, Cholesterol-Ester (18:1, Delta 11) [extracellular] | several | - | - | -
XOLEST205_HSte: Transport of 1-Timnodnoyl-Cholesterol, Cholesterol-Ester (20:5, Delta 5, 8, 11, 14, 17) | 1-Timnodnoyl-Cholesterol, Cholesterol-Ester (20:5, Delta 5,8,11,14,17) [extracellular] -> 1-Timnodnoyl-Cholesterol, Cholesterol-Ester (20:5, Delta 5,8,11,14,17) [cytosol] | several | - | - | -
XOLEST205tl: Intracellular Transport of 1-Timnodnoyl-Cholesterol, Cholesterol-Ester (20:5, Delta 5, 8, 11, 14, 17) | 1-Timnodnoyl-Cholesterol, Cholesterol-Ester (20:5, Delta 5,8,11,14,17) [cytosol] -> 1-Timnodnoyl-Cholesterol, Cholesterol-Ester (20:5, Delta 5,8,11,14,17) [lysosome] | several | - | - | -
XOLEST205tl_REV: Intracellular Transport of 1-Timnodnoyl-Cholesterol, Cholesterol-Ester (20:5, Delta 5, 8, 11, 14, 17) (reversible) | 1-Timnodnoyl-Cholesterol, Cholesterol-Ester (20:5, Delta 5,8,11,14,17) [lysosome] -> 1-Timnodnoyl-Cholesterol, Cholesterol-Ester (20:5, Delta 5,8,11,14,17) [cytosol] | several | - | - | -
XOLEST205_HSte_REV: Transport of 1-Timnodnoyl-Cholesterol, Cholesterol-Ester (20:5, Delta 5, 8, 11, 14, 17) (reversible) | 1-Timnodnoyl-Cholesterol, Cholesterol-Ester (20:5, Delta 5,8,11,14,17) [cytosol] -> 1-Timnodnoyl-Cholesterol, Cholesterol-Ester (20:5, Delta 5,8,11,14,17) [extracellular] | several | - | - | -
XOLEST204_HSte: Transport of Cholesteryl Arachidonate, Cholesterol-Ester (20:4, Delta 5, 8, 11, 14) | Cholesteryl Arachidonate, Cholesterol-Ester (20:4, Delta 5,8,11,14) [extracellular] -> Cholesteryl Arachidonate, Cholesterol-Ester (20:4, Delta 5,8,11,14) [cytosol] | several | - | - | -
XOLEST204tl: Intracellular Transport of Cholesteryl Arachidonate, Cholesterol-Ester (20:4, Delta 5, 8, 11, 14) | Cholesteryl Arachidonate, Cholesterol-Ester (20:4, Delta 5,8,11,14) [cytosol] -> Cholesteryl Arachidonate, Cholesterol-Ester (20:4, Delta 5,8,11,14) [lysosome] | several | - | - | -
XOLEST204tl_REV: Intracellular Transport of Cholesteryl Arachidonate, Cholesterol-Ester (20:4, Delta 5, 8, 11, 14) (reversible) | Cholesteryl Arachidonate, Cholesterol-Ester (20:4, Delta 5,8,11,14) [lysosome] -> Cholesteryl Arachidonate, Cholesterol-Ester (20:4, Delta 5,8,11,14) [cytosol] | several | - | - | -
XOLEST204_HSte_REV: Transport of Cholesteryl Arachidonate, Cholesterol-Ester (20:4, Delta 5, 8, 11, 14) (reversible) | Cholesteryl Arachidonate, Cholesterol-Ester (20:4, Delta 5,8,11,14) [cytosol] -> Cholesteryl Arachidonate, Cholesterol-Ester (20:4, Delta 5,8,11,14) [extracellular] | several | - | - | -
XOLEST226_HSte: Transport of Cholesteryl Docosahexanoate, Cholesterol-Ester (22:6, Delta 4, 7, 10, 13, 16, 19) | Cholesteryl Docosahexanoate, Cholesterol-Ester (22:6, Delta 4,7,10,13,16,19) [extracellular] -> Cholesteryl Docosahexanoate, Cholesterol-Ester (22:6, Delta 4,7,10,13,16,19) [cytosol] | several | - | - | -
XOLEST226tl: Intracellular Transport of Cholesteryl Docosahexanoate, Cholesterol-Ester (22:6, Delta 4, 7, 10, 13, 16, 19) | Cholesteryl Docosahexanoate, Cholesterol-Ester (22:6, Delta 4,7,10,13,16,19) [cytosol] -> Cholesteryl Docosahexanoate, Cholesterol-Ester (22:6, Delta 4,7,10,13,16,19) [lysosome] | several | - | - | -
XOLEST226tl_REV: Intracellular Transport of Cholesteryl Docosahexanoate, Cholesterol-Ester (22:6, Delta 4, 7, 10, 13, 16, 19) (reversible) | Cholesteryl Docosahexanoate, Cholesterol-Ester (22:6, Delta 4,7,10,13,16,19) [lysosome] -> Cholesteryl Docosahexanoate, Cholesterol-Ester (22:6, Delta 4,7,10,13,16,19) [cytosol] | several | - | - | -
XOLEST226_HSte_REV: Transport of Cholesteryl Docosahexanoate, Cholesterol-Ester (22:6, Delta 4, 7, 10, 13, 16, 19) (reversible) | Cholesteryl Docosahexanoate, Cholesterol-Ester (22:6, Delta 4,7,10,13,16,19) [cytosol] -> Cholesteryl Docosahexanoate, Cholesterol-Ester (22:6, Delta 4,7,10,13,16,19) [extracellular] | several | - | - | -
PE224_HSte: Transport of 1-Docosatetraenoyglycerophosphoethanolamine (22:4, Delta 7, 10, 13, 16) | 1-Docosatetraenoyglycerophosphoethanolamine (22:4, Delta 7, 10, 13, 16) [extracellular] -> 1-Docosatetraenoyglycerophosphoethanolamine (22:4, Delta 7, 10, 13, 16) [cytosol] | several | - | - | -
PE224_HSte_REV: Transport of 1-Docosatetraenoyglycerophosphoethanolamine (22:4, Delta 7, 10, 13, 16) (reversible) | 1-Docosatetraenoyglycerophosphoethanolamine (22:4, Delta 7, 10, 13, 16) [cytosol] -> 1-Docosatetraenoyglycerophosphoethanolamine (22:4, Delta 7, 10, 13, 16) [extracellular] | several | - | - | -
PCHOLN261_HSte: Transport of Lysopc A C26:1 (Delta 5) | Lysopc A C26:1 (Delta 5) [extracellular] -> Lysopc A C26:1 (Delta 5) [cytosol] | several | - | - | -
PCHOLN261_HSte_REV: Transport of Lysopc A C26:1 (Delta 5) (reversible) | Lysopc A C26:1 (Delta 5) [cytosol] -> Lysopc A C26:1 (Delta 5) [extracellular] | several | - | - | -
PCHOLN281_HSte: Transport of Lysopc A C28:1 (Delta 5) | Lysopc A C28:1 (Delta 5) [extracellular] -> Lysopc A C28:1 (Delta 5) [cytosol] | several | - | - | -
PCHOLN281_HSte_REV: Transport of Lysopc A C28:1 (Delta 5) (reversible) | Lysopc A C28:1 (Delta 5) [cytosol] -> Lysopc A C28:1 (Delta 5) [extracellular] | several | - | - | -
PCHOLN28_HSte: Transport of Lysopc A C28:0 | Lysopc A C28:0 [extracellular] -> Lysopc A C28:0 [cytosol] | several | - | - | -
PCHOLN28_HSte_REV: Transport of Lysopc A C28:0 (reversible) | Lysopc A C28:0 [cytosol] -> Lysopc A C28:0 [extracellular] | several | - | - | -
3BCRNtr: Transport of 3-Hydroxy Butyryl Carnitine | 3-Hydroxy Butyryl Carnitine [extracellular] -> 3-Hydroxy Butyryl Carnitine [cytosol] | several | - | - | -
3BCRNtr_REV: Transport of 3-Hydroxy Butyryl Carnitine (reversible) | 3-Hydroxy Butyryl Carnitine [cytosol] -> 3-Hydroxy Butyryl Carnitine [extracellular] | several | - | - | -
3DDCRNtr: Transport of 3-Hydroxydodecanoylcarnitine | 3-Hydroxydodecanoylcarnitine [extracellular] -> 3-Hydroxydodecanoylcarnitine [cytosol] | several | - | - | -
3DDCRNtr_REV: Transport of 3-Hydroxydodecanoylcarnitine (reversible) | 3-Hydroxydodecanoylcarnitine [cytosol] -> 3-Hydroxydodecanoylcarnitine [extracellular] | several | - | - | -
3DECCRNtr: Transport of 3-Hydroxydecanoylcarnitine | 3-Hydroxydecanoylcarnitine [extracellular] -> 3-Hydroxydecanoylcarnitine [cytosol] | several | - | - | -
3DECCRNtr_REV: Transport of 3-Hydroxydecanoylcarnitine (reversible) | 3-Hydroxydecanoylcarnitine [cytosol] -> 3-Hydroxydecanoylcarnitine [extracellular] | several | - | - | -
3HDECECRNtr: Transport of 3-Hydroxyhexadecenoylcarnitine | 3-Hydroxyhexadecenoylcarnitine [extracellular] -> 3-Hydroxyhexadecenoylcarnitine [cytosol] | several | - | - | -
3HDECECRNtr_REV: Transport of 3-Hydroxyhexadecenoylcarnitine (reversible) | 3-Hydroxyhexadecenoylcarnitine [cytosol] -> 3-Hydroxyhexadecenoylcarnitine [extracellular] | several | - | - | -
3HEXDCRNtr: Transport of 3-Hydroxyhexadecanoylcarnitine | 3-Hydroxyhexadecanoylcarnitine [extracellular] -> 3-Hydroxyhexadecanoylcarnitine [cytosol] | several | - | - | -
3HEXDCRNtr_REV: Transport of 3-Hydroxyhexadecanoylcarnitine (reversible) | 3-Hydroxyhexadecanoylcarnitine [cytosol] -> 3-Hydroxyhexadecanoylcarnitine [extracellular] | several | - | - | -
3IVCRNtr: Transport of 3-Hydroxy-Isovaleryl Carnitine | 3-Hydroxy-Isovaleryl Carnitine [extracellular] -> 3-Hydroxy-Isovaleryl Carnitine [cytosol] | several | - | - | -
3IVCRNtr_REV: Transport of 3-Hydroxy-Isovaleryl Carnitine (reversible) | 3-Hydroxy-Isovaleryl Carnitine [cytosol] -> 3-Hydroxy-Isovaleryl Carnitine [extracellular] | several | - | - | -
3OCTDEC2CRNtr: Transport of 3-Hydroxyoctadecadienoylcarnitine | 3-Hydroxyoctadecadienoylcarnitine [extracellular] -> 3-Hydroxyoctadecadienoylcarnitine [cytosol] | several | - | - | -
3OCTDEC2CRNtr_REV: Transport of 3-Hydroxyoctadecadienoylcarnitine (reversible) | 3-Hydroxyoctadecadienoylcarnitine [cytosol] -> 3-Hydroxyoctadecadienoylcarnitine [extracellular] | several | - | - | -
3OCTDECCRNtr: Transport of 3-Hydroxyoctadecanoyl Carnitine | 3-Hydroxyoctadecanoyl Carnitine [extracellular] -> 3-Hydroxyoctadecanoyl Carnitine [cytosol] | several | - | - | -
3OCTDECCRNtr_REV: Transport of 3-Hydroxyoctadecanoyl Carnitine (reversible) | 3-Hydroxyoctadecanoyl Carnitine [cytosol] -> 3-Hydroxyoctadecanoyl Carnitine [extracellular] | several | - | - | -
3OCTDECE1CRNtr: Transport of 3-Hydroxy-Octadecenoyl Carnitine | 3-Hydroxy-Octadecenoyl Carnitine [extracellular] -> 3-Hydroxy-Octadecenoyl Carnitine [cytosol] | several | - | - | -
3OCTDECE1CRNtr_REV: Transport of 3-Hydroxy-Octadecenoyl Carnitine (reversible) | 3-Hydroxy-Octadecenoyl Carnitine [cytosol] -> 3-Hydroxy-Octadecenoyl Carnitine [extracellular] | several | - | - | -
3TDCRNtr: Transport of 3-Hydroxy-Tetradecanoyl Carnitine | 3-Hydroxy-Tetradecanoyl Carnitine [extracellular] -> 3-Hydroxy-Tetradecanoyl Carnitine [cytosol] | several | - | - | -
3TDCRNtr_REV: Transport of 3-Hydroxy-Tetradecanoyl Carnitine (reversible) | 3-Hydroxy-Tetradecanoyl Carnitine [cytosol] -> 3-Hydroxy-Tetradecanoyl Carnitine [extracellular] | several | - | - | -
3TETD7ECOACRNtr: Transport of 3-Hydroxy Tetradecenoyl-7-Carnitine | 3-Hydroxy Tetradecenoyl-7-Carnitine [extracellular] -> 3-Hydroxy Tetradecenoyl-7-Carnitine [cytosol] | several | - | - | -
3TETD7ECOACRNtr_REV: Transport of 3-Hydroxy Tetradecenoyl-7-Carnitine (reversible) | 3-Hydroxy Tetradecenoyl-7-Carnitine [cytosol] -> 3-Hydroxy Tetradecenoyl-7-Carnitine [extracellular] | several | - | - | -
3THEXDDCOACRNtr: Transport of 3-Hydroxy Trans7, 10-Hexadecadienoyl Carnitine | 3-Hydroxy Trans7,10-Hexadecadienoyl Carnitine [extracellular] -> 3-Hydroxy Trans7,10-Hexadecadienoyl Carnitine [cytosol] | several | - | - | -
3THEXDDCOACRNtr_REV: Transport of 3-Hydroxy Trans7, 10-Hexadecadienoyl Carnitine (reversible) | 3-Hydroxy Trans7,10-Hexadecadienoyl Carnitine [cytosol] -> 3-Hydroxy Trans7,10-Hexadecadienoyl Carnitine [extracellular] | several | - | - | -
3TTETDDCOACRNtr: Transport of 3-Hydroxy Trans5, 8Tetradecadienoyl Carnitine | 3-Hydroxy Trans5,8Tetradecadienoyl Carnitine [extracellular] -> 3-Hydroxy Trans5,8Tetradecadienoyl Carnitine [cytosol] | several | - | - | -
3TTETDDCOACRNtr_REV: Transport of 3-Hydroxy Trans5, 8Tetradecadienoyl Carnitine (reversible) | 3-Hydroxy Trans5,8Tetradecadienoyl Carnitine [cytosol] -> 3-Hydroxy Trans5,8Tetradecadienoyl Carnitine [extracellular] | several | - | - | -
C101CRNtr: Transport of Decenoyl Carnitine | Decenoyl Carnitine [extracellular] -> Decenoyl Carnitine [cytosol] | several | - | - | -
C101CRNtr_REV: Transport of Decenoyl Carnitine (reversible) | Decenoyl Carnitine [cytosol] -> Decenoyl Carnitine [extracellular] | several | - | - | -
C10CRNtr: Transport of Decanoyl Carnitine | Decanoyl Carnitine [extracellular] -> Decanoyl Carnitine [cytosol] | several | - | - | -
C10CRNtr_REV: Transport of Decanoyl Carnitine (reversible) | Decanoyl Carnitine [cytosol] -> Decanoyl Carnitine [extracellular] | several | - | - | -
C10DCtr: Transport of Sebacoyl Carnitine | Sebacoyl Carnitine [extracellular] -> Sebacoyl Carnitine [cytosol] | several | - | - | -
C10DCtr_REV: Transport of Sebacoyl Carnitine (reversible) | Sebacoyl Carnitine [cytosol] -> Sebacoyl Carnitine [extracellular] | several | - | - | -
C12DCtr: Transport of Dodecanedioyl Carnitine | Dodecanedioyl Carnitine [extracellular] -> Dodecanedioyl Carnitine [cytosol] | several | - | - | -
C12DCtr_REV: Transport of Dodecanedioyl Carnitine (reversible) | Dodecanedioyl Carnitine [cytosol] -> Dodecanedioyl Carnitine [extracellular] | several | - | - | -
C16DCtr: Transport of Hexadecanedioic Acid Mono-L-Carnitine Ester | Hexadecanedioic Acid Mono-L-Carnitine Ester [extracellular] -> Hexadecanedioic Acid Mono-L-Carnitine Ester [cytosol] | several | - | - | -
C16DCtr_REV: Transport of Hexadecanedioic Acid Mono-L-Carnitine Ester (reversible) | Hexadecanedioic Acid Mono-L-Carnitine Ester [cytosol] -> Hexadecanedioic Acid Mono-L-Carnitine Ester [extracellular] | several | - | - | -
C3DCtr: Transport of Malonyl Carnitine | Malonyl Carnitine [extracellular] -> Malonyl Carnitine [cytosol] | several | - | - | -
C3DCtr_REV: Transport of Malonyl Carnitine (reversible) | Malonyl Carnitine [cytosol] -> Malonyl Carnitine [extracellular] | several | - | - | -
C4DCtr: Transport of Succinyl Carnitine | Succinyl Carnitine [extracellular] -> Succinyl Carnitine [cytosol] | several | - | - | -
C4DCtr_REV: Transport of Succinyl Carnitine (reversible) | Succinyl Carnitine [cytosol] -> Succinyl Carnitine [extracellular] | several | - | - | -
C51CRNtr: Transport of Tiglyl Carnitine | Tiglyl Carnitine [extracellular] -> Tiglyl Carnitine [cytosol] | several | - | - | -
C51CRNtr_REV: Transport of Tiglyl Carnitine (reversible) | Tiglyl Carnitine [cytosol] -> Tiglyl Carnitine [extracellular] | several | - | - | -
C5DCtr: Transport of Glutaryl Carnitine | Glutaryl Carnitine [extracellular] -> Glutaryl Carnitine [cytosol] | several | - | - | -
C5DCtr_REV: Transport of Glutaryl Carnitine (reversible) | Glutaryl Carnitine [cytosol] -> Glutaryl Carnitine [extracellular] | several | - | - | -
C6DCtr: Transport of Adipoyl Carnitine | Adipoyl Carnitine [extracellular] -> Adipoyl Carnitine [cytosol] | several | - | - | -
C6DCtr_REV: Transport of Adipoyl Carnitine (reversible) | Adipoyl Carnitine [cytosol] -> Adipoyl Carnitine [extracellular] | several | - | - | -
C81CRNtr: Transport of Octenoyl Carnitine | Octenoyl Carnitine [extracellular] -> Octenoyl Carnitine [cytosol] | several | - | - | -
C81CRNtr_REV: Transport of Octenoyl Carnitine (reversible) | Octenoyl Carnitine [cytosol] -> Octenoyl Carnitine [extracellular] | several | - | - | -
C8CRNtr: Transport of Octanoyl Carnitine | L-octanoylcarnitine [extracellular] -> L-octanoylcarnitine [cytosol] | several | - | - | -
C8CRNtr_REV: Transport of Octanoyl Carnitine (reversible) | L-octanoylcarnitine [cytosol] -> L-octanoylcarnitine [extracellular] | several | - | - | -
C8DCtr: Transport of Suberyl Carnitine | Suberyl Carnitine [extracellular] -> Suberyl Carnitine [cytosol] | several | - | - | -
C8DCtr_REV: Transport of Suberyl Carnitine (reversible) | Suberyl Carnitine [cytosol] -> Suberyl Carnitine [extracellular] | several | - | - | -
DDECCRNtr: Transport of Lauroyl Carnitine | Lauroyl Carnitine [extracellular] -> Lauroyl Carnitine [cytosol] | several | - | - | -
DDECCRNtr_REV: Transport of Lauroyl Carnitine (reversible) | Lauroyl Carnitine [cytosol] -> Lauroyl Carnitine [extracellular] | several | - | - | -
DDECE1CRNtr: Transport of Dodecenoyl Carnitine | Dodecenoyl Carnitine [extracellular] -> Dodecenoyl Carnitine [cytosol] | several | - | - | -
DDECE1CRNtr_REV: Transport of Dodecenoyl Carnitine (reversible) | Dodecenoyl Carnitine [cytosol] -> Dodecenoyl Carnitine [extracellular] | several | - | - | -
DECDICRNtr: Transport of Decadienoyl Carnitine | Decadienoyl Carnitine [extracellular] -> Decadienoyl Carnitine [cytosol] | several | - | - | -
DECDICRNtr_REV: Transport of Decadienoyl Carnitine (reversible) | Decadienoyl Carnitine [cytosol] -> Decadienoyl Carnitine [extracellular] | several | - | - | -
IVCRNtr: Transport of Isovaleryl Carnitine | Isovaleryl Carnitine [extracellular] -> Isovaleryl Carnitine [cytosol] | several | - | - | -
IVCRNtr_REV: Transport of Isovaleryl Carnitine (reversible) | Isovaleryl Carnitine [cytosol] -> Isovaleryl Carnitine [extracellular] | several | - | - | -
TETDEC2CRntr: Transport of Tetradecadienoyl Carnitine | Tetradecadienoyl Carnitine [extracellular] -> Tetradecadienoyl Carnitine [cytosol] | several | - | - | -
TETDEC2CRntr_REV: Transport of Tetradecadienoyl Carnitine (reversible) | Tetradecadienoyl Carnitine [cytosol] -> Tetradecadienoyl Carnitine [extracellular] | several | - | - | -
TETDECE1CRNtr: Transport of Tetradecenoyl Carnitine | Tetradecenoyl Carnitine [extracellular] -> Tetradecenoyl Carnitine [cytosol] | several | - | - | -
TETDECE1CRNtr_REV: Transport of Tetradecenoyl Carnitine (reversible) | Tetradecenoyl Carnitine [cytosol] -> Tetradecenoyl Carnitine [extracellular] | several | - | - | -
PHEACGLYtm: Transport of Phenylacetylglycine, Mitochondrial | Phenylacetylglycine [mitochondria] -> Phenylacetylglycine [cytosol] | several | - | - | -
PHEACGLYtm_REV: Transport of Phenylacetylglycine, Mitochondrial (reversible) | Phenylacetylglycine [cytosol] -> Phenylacetylglycine [mitochondria] | several | - | - | -
HXAt1: Transport of Hexanoate (N-C6:0), Mitochondrial | Hexanoate (N-C6:0) [mitochondria] -> Hexanoate (N-C6:0) [cytosol] | several | - | - | -
HXAt3: Transport of Hexanoate (N-C6:0), Extracellular | Hexanoate (N-C6:0) [cytosol] -> Hexanoate (N-C6:0) [extracellular] | several | - | - | -
HXAt3_REV: Transport of Hexanoate (N-C6:0), Extracellular (reversible) | Hexanoate (N-C6:0) [extracellular] -> Hexanoate (N-C6:0) [cytosol] | several | - | - | -
HXAt1_REV: Transport of Hexanoate (N-C6:0), Mitochondrial (reversible) | Hexanoate (N-C6:0) [cytosol] -> Hexanoate (N-C6:0) [mitochondria] | several | - | - | -
HXAt2_REV: Transport of Hexanoate (N-C6:0), Peroxisome (reversible) | Hexanoate (N-C6:0) [cytosol] -> Hexanoate (N-C6:0) [peroxisome] | several | - | - | -
HXAt2: Transport of Hexanoate (N-C6:0), Peroxisome | Hexanoate (N-C6:0) [peroxisome] -> Hexanoate (N-C6:0) [cytosol] | several | - | - | -
GNCORE1te: Extracellular Transport of gncore  1 | glcnac-alpha-1,4-core 1 [cytosol] -> glcnac-alpha-1,4-core 1 [extracellular] | several | - | - | -
GNCORE1te_REV: Extracellular Transport of gncore  1 (reversible) | glcnac-alpha-1,4-core 1 [extracellular] -> glcnac-alpha-1,4-core 1 [cytosol] | several | - | - | -
GNCORE1t_REV: Transport of gncore  1, Golgi Apparatus (reversible) | glcnac-alpha-1,4-core 1 [cytosol] -> glcnac-alpha-1,4-core 1 [Golgi apparatus] | several | - | - | -
GNCORE1t: Transport of gncore  1, Golgi Apparatus | glcnac-alpha-1,4-core 1 [Golgi apparatus] -> glcnac-alpha-1,4-core 1 [cytosol] | several | - | - | -
LHCYSTINt: Transport of Homocystine | L-Homocystine [cytosol] -> L-Homocystine [extracellular] | several | - | - | -
LHCYSTINt_REV: Transport of Homocystine (reversible) | L-Homocystine [extracellular] -> L-Homocystine [cytosol] | several | - | - | -
HCYSte: Homocysteine Transport, Extracellular | homocysteine [extracellular] -> homocysteine [cytosol] | several | - | - | -
HCYSte_REV: Homocysteine Transport, Extracellular (reversible) | homocysteine [cytosol] -> homocysteine [extracellular] | several | - | - | -
GALAMtr: Galactosamine Import | D-Galactosamine [extracellular] -> D-Galactosamine [cytosol] | several | - | - | -
GALAMtr_REV: Galactosamine Import (reversible) | D-Galactosamine [cytosol] -> D-Galactosamine [extracellular] | several | - | - | -
MK10t: Menaquinone Secretion/ Uptake (Menaquinone 10) | Menaquinone-10 [cytosol] -> Menaquinone-10 [extracellular] | several | - | - | -
MK10t_REV: Menaquinone Secretion/ Uptake (Menaquinone 10) (reversible) | Menaquinone-10 [extracellular] -> Menaquinone-10 [cytosol] | several | - | - | -
MK11t: Menaquinone Secretion/ Uptake (Menaquinone 11) | Menaquinone-11 [cytosol] -> Menaquinone-11 [extracellular] | several | - | - | -
MK11t_REV: Menaquinone Secretion/ Uptake (Menaquinone 11) (reversible) | Menaquinone-11 [extracellular] -> Menaquinone-11 [cytosol] | several | - | - | -
MK7t: Menaquinone Secretion/ Uptake (Menaquinone 7) | Menaquinone-7 [cytosol] -> Menaquinone-7 [extracellular] | several | - | - | -
MK7t_REV: Menaquinone Secretion/ Uptake (Menaquinone 7) (reversible) | Menaquinone-7 [extracellular] -> Menaquinone-7 [cytosol] | several | - | - | -
MK9t: Menaquinone Secretion/ Uptake (Menaquinone 9) | Menaquinone-9 [cytosol] -> Menaquinone-9 [extracellular] | several | - | - | -
MK9t_REV: Menaquinone Secretion/ Uptake (Menaquinone 9) (reversible) | Menaquinone-9 [extracellular] -> Menaquinone-9 [cytosol] | several | - | - | -
S2L2N2M2Mt: De-Fuc Form of Pa6 (W/O Peptide Linkage) Transport, Lysosome to Extracellular | de-Fuc form of PA6 (wo peptide linkage) [extracellular] -> de-Fuc form of PA6 (wo peptide linkage) [cytosol] | several | - | - | -
S2L2N2M2Mt_REV: De-Fuc Form of Pa6 (W/O Peptide Linkage) Transport, Lysosome to Extracellular (reversible) | de-Fuc form of PA6 (wo peptide linkage) [cytosol] -> de-Fuc form of PA6 (wo peptide linkage) [extracellular] | several | - | - | -
LPAMt: Lipoamide Transport | H+ [extracellular] + lipoamide [extracellular] -> H+ [cytosol] + lipoamide [cytosol] | several | 3.1.1.23 | - | -
LPAMtm: Transport of Lipoamide, Mitochondrial | lipoamide [cytosol] + H+ [inner mitochondria] -> H+ [mitochondria] + lipoamide [mitochondria] | several | - | - | -
LPAMt_REV: Lipoamide Transport (reversible) | H+ [cytosol] + lipoamide [cytosol] -> H+ [extracellular] + lipoamide [extracellular] | several | 3.1.1.23 | - | -
PGP_hs_tm: Transport of Phosphatidyl Glycerol Phosphate, Mitochondrial | PGP-CL pool [mitochondria] -> PGP-CL pool [cytosol] | several | 6.2.1.2 | - | -
PGP_hs_tm_REV: Transport of Phosphatidyl Glycerol Phosphate, Mitochondrial (reversible) | PGP-CL pool [cytosol] -> PGP-CL pool [mitochondria] | several | 6.2.1.2 | - | -
CE2934t: Transport of O-Methylhippurate, Extracellular | O-methylhippurate [cytosol] -> O-methylhippurate [extracellular] | several | - | - | -
CE2934t_REV: Transport of O-Methylhippurate, Extracellular (reversible) | O-methylhippurate [extracellular] -> O-methylhippurate [cytosol] | several | - | - | -
DXTRNt: Transport of Phosphorylase-Limit Dextrin | glycogenin G4G4 [cytosol] -> glycogenin G4G4 [extracellular] | several | - | - | -
DXTRNt_REV: Transport of Phosphorylase-Limit Dextrin (reversible) | glycogenin G4G4 [extracellular] -> glycogenin G4G4 [cytosol] | several | - | - | -
XOL7AH3ATP: Transport of 5Beta-Cholestane-3Alpha, 7Alpha, 26-Triol, Active Transport | 5beta-cholestane-3alpha,7alpha,26-triol [cytosol] + ATP [cytosol] + H2O [cytosol] -> ADP [cytosol] + H+ [cytosol] + Pi [cytosol] + 5beta-cholestane-3alpha,7alpha,26-triol [extracellular] | several | - | ABCB11 or ABCC3 or ABCC11 | -
XOL7AH3t_REV: Transport of 5Beta-Cholestane-3Alpha, 7Alpha, 26-Triol, Sodium Symport (reversible) | Na+ [extracellular] + 5beta-cholestane-3alpha,7alpha,26-triol [extracellular] -> 5beta-cholestane-3alpha,7alpha,26-triol [cytosol] + Na+ [cytosol] | several | - | SLC10A1 | -
XOL7AH3t: Transport of 5Beta-Cholestane-3Alpha, 7Alpha, 26-Triol, Sodium Symport | 5beta-cholestane-3alpha,7alpha,26-triol [cytosol] + Na+ [cytosol] -> Na+ [extracellular] + 5beta-cholestane-3alpha,7alpha,26-triol [extracellular] | several | - | SLC10A1 | -
7KILTCHOLATP: Transport of 7-Ketolithocholate, Active Transport | ATP [cytosol] + H2O [cytosol] + 7-Ketolithocholate [cytosol] -> ADP [cytosol] + H+ [cytosol] + Pi [cytosol] + 7-Ketolithocholate [extracellular] | several | - | ABCB11 or ABCC3 or ABCC11 | -
7KILTCHOLt_REV: Transport of 7-Ketolithocholate, Sodium Symport (reversible) | Na+ [extracellular] + 7-Ketolithocholate [extracellular] -> Na+ [cytosol] + 7-Ketolithocholate [cytosol] | several | - | SLC10A1 | -
7KILTCHOLt: Transport of 7-Ketolithocholate, Sodium Symport | Na+ [cytosol] + 7-Ketolithocholate [cytosol] -> Na+ [extracellular] + 7-Ketolithocholate [extracellular] | several | - | SLC10A1 | -
MK8t: Menaquinone Secretion/ Uptake (Menaquinone 8) | Menaquinone-8 [cytosol] -> Menaquinone-8 [extracellular] | several | - | - | -
MK8t_REV: Menaquinone Secretion/ Uptake (Menaquinone 8) (reversible) | Menaquinone-8 [extracellular] -> Menaquinone-8 [cytosol] | several | - | - | -
PHPYRte: Transport of Phenylpyruvate via Proton Symport | H+ [extracellular] + phenylpyruvate [extracellular] -> H+ [cytosol] + phenylpyruvate [cytosol] | several | - | SLC16A7 or SLC16A3 or SLC16A1 | -
PHPYRte_REV: Transport of Phenylpyruvate via Proton Symport (reversible) | H+ [cytosol] + phenylpyruvate [cytosol] -> H+ [extracellular] + phenylpyruvate [extracellular] | several | - | SLC16A7 or SLC16A3 or SLC16A1 | -
PHPYRtm_REV: Transport of Phenylpyruvate via Proton Symport, Mitochondrial (reversible) | H+ [cytosol] + phenylpyruvate [cytosol] -> H+ [mitochondria] + phenylpyruvate [mitochondria] | several | - | MPC1 and MPC2 | -
PHPYRtm: Transport of Phenylpyruvate via Proton Symport, Mitochondrial | H+ [mitochondria] + phenylpyruvate [mitochondria] -> H+ [cytosol] + phenylpyruvate [cytosol] | several | - | MPC1 and MPC2 | -
2H3MVte: Transport of 2-Hydroxy-3-Methyl-Valerate | 2-Hydroxy-3-Methyl-Valerate [cytosol] -> 2-Hydroxy-3-Methyl-Valerate [extracellular] | several | - | - | -
2H3MVte_REV: Transport of 2-Hydroxy-3-Methyl-Valerate (reversible) | 2-Hydroxy-3-Methyl-Valerate [extracellular] -> 2-Hydroxy-3-Methyl-Valerate [cytosol] | several | - | - | -
2HIVte: Transport of 2-Hydroxy-Isovalerate | 2-Hydroxy-Isovalerate [cytosol] -> 2-Hydroxy-Isovalerate [extracellular] | several | - | - | -
2HIVte_REV: Transport of 2-Hydroxy-Isovalerate (reversible) | 2-Hydroxy-Isovalerate [extracellular] -> 2-Hydroxy-Isovalerate [cytosol] | several | - | - | -
PAILPALM_HSSECt: Transport of 1-Palmitoylglycerophosphoinositol | 1-Palmitoylglycerophosphoinositol [cytosol] -> 1-Palmitoylglycerophosphoinositol [extracellular] | several | - | - | -
PAILPALM_HSt1e: Transport of 1-Palmitoylglycerophosphoinositol, Vescicular | 1-Palmitoylglycerophosphoinositol [extracellular] -> 1-Palmitoylglycerophosphoinositol [cytosol] | several | - | - | -
PAILR_HSSECt: Transport of 1-Arachidonoylglycerophosphoinositol | 1-Arachidonoylglycerophosphoinositol [cytosol] -> 1-Arachidonoylglycerophosphoinositol [extracellular] | several | - | - | -
PAILR_HSt1e: Transport of 1-Arachidonoylglycerophosphoinositol, Vescicular | 1-Arachidonoylglycerophosphoinositol [extracellular] -> 1-Arachidonoylglycerophosphoinositol [cytosol] | several | - | - | -
PAILSTE_HSSECt: Transport of 1-Stearoylglycerophosphoinositol | 1-Stearoylglycerophosphoinositol [cytosol] -> 1-Stearoylglycerophosphoinositol [extracellular] | several | - | - | -
PAILSTE_HSt1e: Transport of 1-Stearoylglycerophosphoinositol, Vescicular | 1-Stearoylglycerophosphoinositol [extracellular] -> 1-Stearoylglycerophosphoinositol [cytosol] | several | - | - | -
SPHMYLN180241_hs_SECt: Transport of Sphingomyelin (D18:0/24:1) | Sm (D18:0/24:1), Sphingomyelin [cytosol] -> Sm (D18:0/24:1), Sphingomyelin [extracellular] | several | - | - | -
SPHMYLN180241_hs_t1: Transport of Sphingomyelin (D18:0/24:1) Vescicular Transport | Sm (D18:0/24:1), Sphingomyelin [extracellular] -> Sm (D18:0/24:1), Sphingomyelin [cytosol] | several | 3.6.3.1 | - | -
arm_SPHMYLN180241_hs_ATPt: Transport of Sphingomyelin (D18:0/24:1), Active Transport (arm) | ATP + H2O + Sm (D18:0/24:1), Sphingomyelin -> pmet_SPHMYLN180241_hs_ATPt | cytosol | - | ABCB1 or ABCC1 | -
SPHMYLN180241_hs_ATPtNo1: Transport of Sphingomyelin (D18:0/24:1), Active Transport (No1) | 9.4162e-05 prot_P08183 [extracellular] + pmet_SPHMYLN180241_hs_ATPt [cytosol] -> ADP [cytosol] + H+ [cytosol] + Pi [cytosol] + Sm (D18:0/24:1), Sphingomyelin [extracellular] | several | - | ABCB1 | -
SPHMYLN180241_hs_ATPtNo2: Transport of Sphingomyelin (D18:0/24:1), Active Transport (No2) | 9.4162e-05 prot_P33527 [extracellular] + pmet_SPHMYLN180241_hs_ATPt [cytosol] -> ADP [cytosol] + H+ [cytosol] + Pi [cytosol] + Sm (D18:0/24:1), Sphingomyelin [extracellular] | several | - | ABCC1 | -
SPHMYLN18114_hs_SECt: Transport of Sphingomyelin (D18:1/14:0) | Sm (D18:1/14:0), Sphingomyelin [cytosol] -> Sm (D18:1/14:0), Sphingomyelin [extracellular] | several | - | - | -
SPHMYLN18114_hs_t1: Transport of Sphingomyelin (D18:1/14:0), Vescicular Transport | Sm (D18:1/14:0), Sphingomyelin [extracellular] -> Sm (D18:1/14:0), Sphingomyelin [cytosol] | several | 3.6.3.1 | - | -
arm_SPHMYLN18114_hs_ATPt: Transport of Sphingomyelin (D18:1/14:0), Active Transport (arm) | ATP + H2O + Sm (D18:1/14:0), Sphingomyelin -> pmet_SPHMYLN18114_hs_ATPt | cytosol | - | ABCB1 or ABCC1 | -
SPHMYLN18114_hs_ATPtNo1: Transport of Sphingomyelin (D18:1/14:0), Active Transport (No1) | 9.4162e-05 prot_P08183 [extracellular] + pmet_SPHMYLN18114_hs_ATPt [cytosol] -> ADP [cytosol] + H+ [cytosol] + Pi [cytosol] + Sm (D18:1/14:0), Sphingomyelin [extracellular] | several | - | ABCB1 | -